MetaCyc:L-proline biosynthesis III (from L-ornithine) in an organism or community that the file does not name
Subsystem of Model Exported from COBRA Toolbox (emilpaulitz/PCM), a genome-scale metabolic model of an organism or community that the file does not name. It holds 4 reactions.

- alpha-Ketoglutarate, 2-Oxoglutarate + L-Ornithine + H+, proton + 0.44695 prot_standard -> Glutamate + L-glutamic in the chloroplast. L-ornithine:2-oxo-acid aminotransferase (EC 2.6.1.13), no gene assigned. Rhea 25160, 25161; KEGG R00667; MetaNetX MNXR102220. Evidence and GPR from Uniprot or BRENDA
- Glutamate + L-glutamic + 0.44695 prot_standard -> alpha-Ketoglutarate, 2-Oxoglutarate + L-Ornithine + H+, proton in the chloroplast. L-ornithine:2-oxo-acid aminotransferase (reversible) (EC 2.6.1.13), no gene assigned. Rhea 25160, 25161; KEGG R00667; MetaNetX MNXR102220. Evidence and GPR from Uniprot or BRENDA
- H2O, water + H+, proton + (S)-1-pyrroline-5-carboxylate -> L-glutamic in the chloroplast. (spontaneous) (reversible), no gene assigned. Rhea 28234, 28235; KEGG R03314; MetaNetX MNXR153703.
- L-glutamic -> H2O, water + H+, proton + (S)-1-pyrroline-5-carboxylate in the chloroplast. (spontaneous), no gene assigned. Rhea 28234, 28235; KEGG R03314; MetaNetX MNXR153703.